Path2Models BMID000000140359: D-Arginine and D-ornithine metabolism
Organism: Clostridium botulinum (strain Hall / ATCC 3502 / NCTC 13319 / Type A)
3 reactions.
The model assigns no subsystems; reactions are grouped by the KEGG pathway of their KEGG reaction, so a group may be only a fragment of its pathway. Arrows are two-way because the pipeline did not curate directions.

- H(+) + NH4(+) + 2-amino-4-oxopentanoic acid zwitterion + NADPH <-> (2R,4S)-2,4-diazaniumylpentanoate + H2O + NADP(+) in the intracellular. D-threo-2,4-diaminopentanoate:NADP+ oxidoreductase(deaminating) (EC 1.2.1.12, 1.4.1.12), no gene assigned.
- D-ornithinium(1+) <-> (2R,4S)-2,4-diazaniumylpentanoate in the intracellular. D-Ornithine 4,5-aminomutase (EC 5.4.3.5), no gene assigned.
- L-ornithinium(1+) <-> D-ornithinium(1+) in the intracellular. ornithine racemase (EC 5.1.1.10, 5.1.1.12, 5.1.1.9), no gene assigned.